Lactobacillus salivarius strain KLW006 (Tjmoutinho/Lactobacillus): Pentose and glucuronate interconversions
Organism: Ligilactobacillus salivarius
8 reactions and 13 genes.
The model file names no subsystems; reactions are grouped by the subsystem or pathway that their identifiers have in BiGG, VMH, KEGG or MetaCyc, so a group may be only a fragment of its pathway.

1. D-xylose aldose-ketose-isomerase (rxn01044_c), EC 5.3.1.5
   Xylose ⇌ D-Lyxulose  (cytosol)
   Genes: 1624__SBML_DOT`SBML_DOT__peg_._786

2. UTP:alpha-D-glucose-1-phosphate uridylyltransferase (rxn00213_c), EC 2.7.7.9
   UTP + Glucose-1-phosphate ⇌ PPi + UDP-glucose  (cytosol)
   Genes: 1624__SBML_DOT`SBML_DOT__peg_._1019

3. UDP-glucose:NAD+ 6-oxidoreductase (rxn00211_c), EC 1.1.1.22
   H2O + 2 NAD + UDP-glucose ⇌ 2 NADH + 3 H+ + UDPglucuronate  (cytosol)
   Genes: 1624__SBML_DOT`SBML_DOT__peg_._1863

4. 2-Dehydro-3-deoxy-D-gluconate:NAD+ 5-oxidoreductase (rxn01124_c), EC 1.1.1.125, 1.1.1.127
   NAD + 2-keto-3-deoxygluconate ⇌ NADH + H+ + 2,5-Diketo-3-deoxy-D-gluconate  (cytosol)
   Genes: 1624__SBML_DOT`SBML_DOT__peg_._1943 or 1624__SBML_DOT`SBML_DOT__peg_._1943

5. L-ribulose-5-phosphate 3-epimerase (rxn02321_c), EC 5.-.-.-, 5.1.3.1, 5.1.3.22
   L-ribulose-5-phosphate ⇌ L-Xylulose 5-phosphate  (cytosol)
   Genes: 1624__SBML_DOT`SBML_DOT__peg_._1035 or 1624__SBML_DOT`SBML_DOT__peg_._199

6. L-Arabitol:NADP+ 1-oxidoreductase (rxn01291_c), EC 1.1.1.21
   NADP + L-Lyxitol ⇌ NADPH + H+ + L-Arabinose  (cytosol)
   Genes: 1624__SBML_DOT`SBML_DOT__peg_._1503 or 1624__SBML_DOT`SBML_DOT__peg_._417 or 1624__SBML_DOT`SBML_DOT__peg_._501 or 1624__SBML_DOT`SBML_DOT__peg_._502

7. L-Arabinose aldose-ketose-isomerase (rxn01292_c), EC 5.3.1.4
   L-Arabinose ⇌ L-Ribulose  (cytosol)
   Genes: 1624__SBML_DOT`SBML_DOT__peg_._561

8. L-xylulose 1-phosphate glycolaldehyde-lyase (glycerone-phosphate-forming) (rxn01308_c), EC 4.1.2.19
   L-Xylulose 1-phosphate ⇌ Glycerone-phosphate + Glycolaldehyde  (cytosol)
   Genes: 1624__SBML_DOT`SBML_DOT__peg_._102 or 1624__SBML_DOT`SBML_DOT__peg_._782

Genes: 1624__SBML_DOT`SBML_DOT__peg_._1863, 1624__SBML_DOT`SBML_DOT__peg_._561, 1624__SBML_DOT`SBML_DOT__peg_._786, 1624__SBML_DOT`SBML_DOT__peg_._1019, 1624__SBML_DOT`SBML_DOT__peg_._1943, 1624__SBML_DOT`SBML_DOT__peg_._1035, 1624__SBML_DOT`SBML_DOT__peg_._199, 1624__SBML_DOT`SBML_DOT__peg_._1503, 1624__SBML_DOT`SBML_DOT__peg_._417, 1624__SBML_DOT`SBML_DOT__peg_._501, 1624__SBML_DOT`SBML_DOT__peg_._502, 1624__SBML_DOT`SBML_DOT__peg_._102, 1624__SBML_DOT`SBML_DOT__peg_._782